One subsystem of Clostridium ljungdahlii DSM 13528 (ThierryMondeel/FOSBE_2016), a genome-scale metabolic model of Clostridium ljungdahlii DSM 13528: 13 reactions and 10 genes.
The model file names no subsystems; reactions are grouped by the subsystem or pathway that their identifiers have in BiGG, VMH, KEGG or MetaCyc, so a group may be only a fragment of its pathway.

- S-Adenosyl-L-homocysteine + H2O -> Adenine + S-Ribosyl-L-homocysteine in the cytosol. S-adenosylhomocysteine nucleosidase (EC 3.2.2.9), encoded by CLJU_RS05255.
- S-Ribosyl-L-homocysteine -> L-Homocysteine + 4,5-dihydroxy-2,3-pentanedione in the cytosol. S-ribosylhomocysteine cleavage enzyme (EC 4.4.1.21), encoded by CLJU_RS11545.
- 4,5-dihydroxy-2,3-pentanedione -> (2R,4S)-2-methyl-2,4-dihydroxydihydrofuran-3-one in the cytosol. 4,5-dihydroxy-2,3-pentanedione cyclization (spontaneous), no gene assigned.
- H2O + (2R,4S)-2-methyl-2,4-dihydroxydihydrofuran-3-one -> (2R,4S)-2-methyl-2,3,3,4-tetrahydroxytetrahydrofuran in the cytosol. (2R,4S)-2-methyl-2,3,3,4-tetrahydroxytetrahydrofuran synthesis (spontaneous), no gene assigned.
- L-Homocysteine + L-Serine -> H2O + L-Cystathionine in the cytosol. Cystathionine beta synthase (EC 4.2.1.22), encoded by CLJU_RS11990.
- H2O + L-Cystathionine -> L-Cysteine + 2-Oxobutanoate + Ammonium in the cytosol. Cystathionine g lyase (EC 4.4.1.1), encoded by CLJU_RS11995.
- H2O + L-Cystathionine -> L-Homocysteine + Pyruvate + Ammonium in the cytosol. Cystathionine b-lyase (EC 4.4.1.8), encoded by CLJU_RS13635.
- L-Homocysteine + 5-Methyltetrahydrofolate -> H+ + 5,6,7,8-Tetrahydrofolate + L-Methionine in the cytosol. Methionine synthase (EC 2.1.1.13), encoded by CLJU_RS03270.
- H2O + ATP + L-Methionine -> Diphosphate + S-Adenosyl-L-methionine + Phosphate in the cytosol. Methionine adenosyltransferase (EC 2.5.1.6), encoded by CLJU_c23550 or CLJU_RS01260.
- O-Succinyl-L-homoserine + Hydrogen sulfide <-> L-Homocysteine + Succinate + H+ in the cytosol. O-succinylhomoserine lyase (H2S) (EC 2.5.1.-, 2.5.1.48), encoded by CLJU_RS03265.
- L-Homoserine + Acetyl-CoA <-> CoA + O Acetyl L homoserine in the cytosol. Homoserine O trans acetylase (EC 2.3.1.31), encoded by CLJU_RS03265.
- O Acetyl L homoserine + Hydrogen sulfide -> L-Homocysteine + Acetate + H+ in the cytosol. O acetylhomoserine  thiol  lyase (EC 2.5.1.49), encoded by CLJU_RS03265.
- L-Homoserine + Succinyl-CoA -> O-Succinyl-L-homoserine + CoA in the cytosol. Homoserine O-succinyltransferase (EC 2.3.1.46), encoded by CLJU_RS11970.

Genes: CLJU_RS05255, CLJU_RS03265, CLJU_RS11995, CLJU_RS13635, CLJU_RS11990, CLJU_RS11970, CLJU_c23550, CLJU_RS01260, CLJU_RS03270, CLJU_RS11545

Subsystem: Methionine Metabolism